One subsystem of lane121s003963_shovill (franciscozorrilla/soil_auxo), a genome-scale metabolic model of an organism or community that the file does not name: 11 reactions and 12 genes.
The model file names no subsystems; reactions are grouped by the subsystem or pathway that their identifiers have in BiGG, VMH, KEGG or MetaCyc, so a group may be only a fragment of its pathway.

- 4-Hydroxy-L-threonine <=> Glycolaldehyde + Glycine in the cytosol. 4-hydroxy-L-threonine aldolase, no gene assigned.
- L-Serine + 5,6,7,8-Tetrahydrofolate <=> Glycine + H2O + 5,10-Methylenetetrahydrofolate in the cytosol. Glycine hydroxymethyltransferase, reversible (EC 2.1.2.1), encoded by contig00010_43.
- (S)-2-Hydroxyglutarate + NAD+ <=> 2-Oxoglutarate + H+ + NADH in the cytosol. (S)-alpha-hydroxyglutarate dehydrogenase (EC 1.1.1.272, 1.1.1.399), no gene assigned.
- NADP+ + D-Serine <=> 2-Aminomalonate semialdehyde + H+ + NADPH in the cytosol. D-serine dehydrogenase, encoded by contig00012_99.
- NADP+ + L-Serine <=> 2-Aminomalonate semialdehyde + H+ + NADPH in the cytosol. L-serine dehydrogenase (EC 1.1.1.276), encoded by contig00003_299 or contig00012_99.
- 3-Phospho-D-glycerate + NAD+ => 3-Phosphohydroxypyruvate + H+ + NADH in the cytosol. Phosphoglycerate dehydrogenase (EC 1.1.1.95), encoded by contig00001_1684 or contig00004_79.
- 3-Phosphohydroxypyruvate + L-Glutamate => 2-Oxoglutarate + O-Phospho-L-serine in the cytosol. Phosphoserine transaminase (EC 2.6.1.52), encoded by contig00001_938.
- H2O + O-Phospho-L-serine => Phosphate + L-Serine in the cytosol. Phosphoserine phosphatase (L-serine) (EC 3.1.3.3), encoded by contig00004_377.
- L-Serine => Ammonium + Pyruvate in the cytosol. L-serine deaminase (EC 4.3.1.15, 4.3.1.17, 4.3.1.19), encoded by contig00006_116 and contig00006_117.
- H2O + O2 + Sarcosine => Formaldehyde + Glycine + Hydrogen peroxide in the cytosol. Sarcosine oxidase (EC 1.5.3.1), encoded by contig00002_833 or contig00005_163.
- NAD+ + L-Threonine => L-2-Amino-3-oxobutanoate + H+ + NADH in the cytosol. L-threonine dehydrogenase (EC 1.1.1.103), encoded by contig00002_84.

Subsystem: Glycine and Serine Metabolism